One subsystem of AGORA2 Bacillus mycoides BHP, a genome-scale metabolic model of Bacillus mycoides BHP, version 2.01: 12 reactions and 14 genes.

reaction | equation | compartment | EC | gene rule | PMID
4-amino-5-hydroxymethyl-2-methylpyrimidine synthetase | 5-amino-1-(5-phospho-D-ribosyl)imidazole + Water → 4-Amino-5-hydroxymethyl-2-methylpyrimidine + glycolaldehyde + 0.5 O2 + hydrogenphosphate | cytosol | - | Bacillus_mycoides_BHP__.RAST.CDS.2419 | -
hydroxymethylpyrimidine kinase (ATP) | 4-Amino-5-hydroxymethyl-2-methylpyrimidine + ATP → 4-Amino-2-methyl-5-phosphomethylpyrimidine + ADP + proton | cytosol | 2.7.1.49 | Bacillus_mycoides_BHP__.RAST.CDS.3416 | -
phosphomethylpyrimidine kinase | 4-Amino-2-methyl-5-phosphomethylpyrimidine + ATP → 2-Methyl-4-amino-5-hydroxymethylpyrimidine diphosphate + ADP | cytosol | 2.7.4.7 | Bacillus_mycoides_BHP__.RAST.CDS.3416 | -
thiamine-phosphate diphosphorylase | 2-Methyl-4-amino-5-hydroxymethylpyrimidine diphosphate + 4-Methyl-5-(2-phosphoethyl)-thiazole + proton → Diphosphate + Thiamin monophosphate | cytosol | 2.5.1.3 | Bacillus_mycoides_BHP__.RAST.CDS.3100 | -
thiamine-phosphate kinase | ATP + Thiamin monophosphate → ADP + Thiamine diphosphate | cytosol | 2.7.4.16 | - | -
4-amino-2-methyl-5-phosphomethylpyrimidine synthetase | 5-amino-1-(5-phospho-D-ribosyl)imidazole + Water + Nicotinamide adenine dinucleotide → 4-Amino-2-methyl-5-phosphomethylpyrimidine + 2 Formate + 3 proton + Nicotinamide adenine dinucleotide - reduced | cytosol | - | - | -
Glycine oxidase | Glycine + O2 → Hydrogen peroxide + Iminoglycine | cytosol | 1.4.3.19 | Bacillus_mycoides_BHP__.RAST.CDS.3412 | -
Glycine oxidase | Glycine + Water + O2 → glyoxylate + Hydrogen peroxide + Ammonium | cytosol | 1.4.3.19, 1.4.3.3 | Bacillus_mycoides_BHP__.RAST.CDS.3412 | -
thiazole phosphate synthesis | ATP + L-cysteine + 1-deoxy-D-xylulose 5-phosphate + L-tyrosine → 4-Hydroxy-benzyl alcohol + 4-Methyl-5-(2-phosphoethyl)-thiazole + L-alanine + AMP + Carbon dioxide + Water + proton + Diphosphate | cytosol | - | (Bacillus_mycoides_BHP__.RAST.CDS.1651 or Bacillus_mycoides_BHP__.RAST.CDS.467 or Bacillus_mycoides_BHP__.RAST.CDS.1689 or Bacillus_mycoides_BHP__.RAST.CDS.3643) and unknown gene and Bacillus_mycoides_BHP__.RAST.CDS.3413 and Bacillus_mycoides_BHP__.RAST.CDS.3415 and unknown gene and Bacillus_mycoides_BHP__.RAST.CDS.3414 | -
Thiamin Pyrophosphokinase (Ec 2.7.6.2) | ATP + Thiamin → AMP + proton + Thiamine diphosphate | cytosol | 2.7.6.2 | Bacillus_mycoides_BHP__.RAST.CDS.1049 | -
thiaminase | Water + Thiamin → 4-Amino-5-hydroxymethyl-2-methylpyrimidine + 4-Methyl-5-(2-hydroxyethyl)-thiazole + proton | cytosol | 3.5.99.2 | Bacillus_mycoides_BHP__.RAST.CDS.5367 | -
hydroxyethylthiazole kinase | 4-Methyl-5-(2-hydroxyethyl)-thiazole + ATP → 4-Methyl-5-(2-phosphoethyl)-thiazole + ADP + proton | cytosol | 2.7.1.50 | Bacillus_mycoides_BHP__.RAST.CDS.3099 | -

Genes: Bacillus_mycoides_BHP__.RAST.CDS.2419, Bacillus_mycoides_BHP__.RAST.CDS.3412, Bacillus_mycoides_BHP__.RAST.CDS.3099, Bacillus_mycoides_BHP__.RAST.CDS.3416, Bacillus_mycoides_BHP__.RAST.CDS.1651, Bacillus_mycoides_BHP__.RAST.CDS.467, Bacillus_mycoides_BHP__.RAST.CDS.1689, Bacillus_mycoides_BHP__.RAST.CDS.3643, Bacillus_mycoides_BHP__.RAST.CDS.3413, Bacillus_mycoides_BHP__.RAST.CDS.3415, Bacillus_mycoides_BHP__.RAST.CDS.3414, Bacillus_mycoides_BHP__.RAST.CDS.1049, Bacillus_mycoides_BHP__.RAST.CDS.5367, Bacillus_mycoides_BHP__.RAST.CDS.3100

Subsystem: Thiamine metabolism